Xylene degradation in Parabacteroides goldsteinii (metagenomic species pangenome msp_0028)
Subsystem of Gut microbiome atlas model msp_0028, a genome-scale metabolic model of Parabacteroides goldsteinii (metagenomic species pangenome msp_0028). It holds 4 reactions.
The model file names no subsystems; reactions are grouped by the subsystem or pathway that their identifiers have in BiGG, VMH, KEGG or MetaCyc, so a group may be only a fragment of its pathway.

1. cis-1,2-Dihydroxy-4-methylcyclohexa-3,5-diene-1-carboxylate:NAD+ (rxn03604), EC 1.3.1.67
   NAD + 4-Methylcyclohexa-3,5-diene-1,2-cis-diol-1-carboxylic acid → NADH + CO2 + 4-Methylcatechol  (cytosol)

2. cis-1,2-Dihydroxy-4-methylcyclohexa-3,5-diene-1-carboxylate:NADP+ (rxn03605), EC 1.3.1.67
   NADP + 4-Methylcyclohexa-3,5-diene-1,2-cis-diol-1-carboxylic acid → NADPH + CO2 + 4-Methylcatechol  (cytosol)

3. 1,6-dihydroxy-5-methylcyclohexa-2,4-dienecarboxylate:NAD+ (rxn03620), EC 1.3.1.-
   NAD + 1,2-Dihydroxy-3-methylcyclohexa-3,5-dienecarboxylate → NADH + CO2 + 3-Methylcatechol  (cytosol)

4. 1,2-Dihydroxy-6-methylcyclohexa-3,5-dienecarboxylate:NAD+ (rxn03625), EC 1.3.1.68
   NAD + 1,2-Dihydroxy-6-methylcyclohexa-3,5-dienecarboxylate → NADH + CO2 + 3-Methylcatechol  (cytosol)